De Novo Triacylglycerol Biosynthesis TG(15:0/22:0/20:0) (SMP0151464)

Organism: Bos taurus
Category: Metabolite Pathway / Metabolic
Propagated by homology from SMP0017052

Summary
A triglyceride (TG, triacylglycerol, TAG, or triacylglyceride) is an ester derived from glycerol and three fatty acids. Triglycerides are the main constituents of body fat in humans and other animals, as well as vegetable fat. They are also present in the blood to enable the bidirectional transference of adipose fat and blood glucose from the liver, and are a major component of human skin oils. (Wikipedia) De novo biosynthesis of triglycerides is also known as the phosphatidic acid pathway, and it is mainly associated with the liver and adipose tissue. All membrane-localized enzymes are coloured dark green in the image. First, dihydroxyacetone phosphate (or glycerone phosphate) from glycolysis is used by the cytosolic enzyme glycerol-3-phosphate dehydrogenase [NAD(+)] to synthesize sn-glycerol 3-phosphate. Second, the mitochondrial outer membrane enzyme glycerol-3-phosphate acyltransferase esterifies an acyl-group to the sn-1 position of sn-glycerol 3-phosphate to form 1-acyl-sn-glycerol 3-phosphate (lysophosphatidic acid or LPA). The next three steps are localized to the endoplasmic reticulum membrane. The enzyme 1-acyl-sn-glycerol-3-phosphate acyltransferase converts LPA into phosphatidic acid (1,2-diacyl-sn-glycerol 3-phosphate) by esterifying an acyl-group to the sn-2 position of the glycerol backbone. Next, magnesium-dependent phosphatidate phosphatase catalyzes the conversion of phosphatidic acid into diacylglycerol. Last, the enzyme diacylglycerol O-acyltransferase synthesizes triacylglycerol from diacylglycerol and a fatty acyl-CoA.

Reactions among these elements
1. Dihydroxyacetone phosphate + NADH => Glycerol 3-phosphate + NAD; enzyme: Glycerol-3-phosphate dehydrogenase [NAD(+)], cytoplasmic (GPD1)
2. Pentadecanoyl-CoA + Glycerol 3-phosphate => Coenzyme A + LysoPA(15:0/0:0); enzyme: Glycerol-3-phosphate acyltransferase (GNPAT), glycerol-3-phosphate acyltransferase
3. LysoPA(15:0/0:0) + Docosanoyl-CoA => Coenzyme A + PA(15:0/22:0); enzyme: 1-Acyl-sn-glycerol-3-phosphate acyltransferase (AGPAT1)
4. PA(15:0/22:0) + Water => DG(15:0/22:0/0:0) + Phosphate; enzyme: Phosphatidate phosphatase
5. DG(15:0/22:0/0:0) + Eicosanoyl-CoA => TG(15:0/22:0/20:0) + Coenzyme A; enzyme: Diacylglycerol O-acyltransferase

Proteins
Glycerol-3-phosphate dehydrogenase [NAD(+)], cytoplasmic (GPD1, Q5EA88)

Metabolites
Coenzyme A; DG(15:0/22:0/0:0); Dihydroxyacetone phosphate; Docosanoyl-CoA; Eicosanoyl-CoA; Glycerol 3-phosphate; Hydrogen Ion; LysoPA(15:0/0:0); NAD; NADH; PA(15:0/22:0); Pentadecanoyl-CoA; Phosphate; TG(15:0/22:0/20:0); Water

References
PMID 16305752, PMID 16276094, PMID 11860120, PMID 19393038, PMID 11827942, PMID 12077321